Methylacidiphylum fumariolicum Pic - GEMv1.0.2 (asaldivar93/teaching_m_models): Threonine and Lysine Metabolism
Organism: an organism or community that the file does not name
7 reactions and 7 genes.
The model file names no subsystems; reactions are grouped by the subsystem or pathway that their identifiers have in BiGG, VMH, KEGG or MetaCyc, so a group may be only a fragment of its pathway.

1. Aspartate kinase, EC 2.7.2.4
   ATP + L-aspartate <-> ADP + L-aspartyl-4-phosphate  (cytosol)
   Genes: KZZ20_RS04385

2. Aspartate-semialdehyde dehydrogenase, EC 1.2.1.11
   L-aspartate 4-semialdehyde + NADP+ + phosphate <-> L-aspartyl-4-phosphate + NADPH + H+  (cytosol)
   Genes: KZZ20_RS08360

3. Homoserine dehydrogenase (NADPH), EC 1.1.1.3
   L-aspartate 4-semialdehyde + NADPH + H+ -> L-homoserine + NADP+  (cytosol)
   Genes: KZZ20_RS09050

4. Homoserine kinase, EC 2.7.1.39
   ATP + L-homoserine <-> ADP + O-phospho-L-homoserine + H+  (cytosol)
   Genes: thrB [KZZ20_RS05625]

5. Threonine synthase, EC 4.2.3.1
   O-phospho-L-homoserine + H2O <-> phosphate + L-threonine  (cytosol)
   Genes: thrC [KZZ20_RS09045] or thrC [KZZ20_RS10400]

6. Diaminopimelate epimerase, EC 5.1.1.7
   L,L-diaminopimelate <-> meso-diaminopimelate  (cytosol)
   Genes: dapF [KZZ20_RS03775]

7. Diaminopimelate decarboxylase, EC 4.1.1.20
   meso-diaminopimelate + H+ <-> CO2 + L-lysine  (cytosol)
   Genes: lysA [KZZ20_RS08670]